Fructose and mannose metabolism in Myroides odoratimimus CIP 101113
Subsystem of AGORA2 Myroides odoratimimus CIP 101113, a genome-scale metabolic model of Myroides odoratimimus CIP 101113, version 2.01. It holds 5 reactions and 5 genes.
Reactions are grouped by the subsystem they have in other AGORA2 strains.

reaction | equation | compartment | EC | gene rule | PMID
D-Fructose 1-Phosphate D-Glyceraldehyde-3-Phosphate-Lyase | D-Fructose 1-phosphate <=> Dihydroxyacetone phosphate + D-Glyceraldehyde | cytoplasm | 4.1.2.13 | HMPREF9715_RS03715 | -
Hexokinase (D-Fructose:ATP) | ATP + D-Fructose => ADP + D-Fructose 6-phosphate + H+ | cytoplasm | 2.7.1.1, 2.7.1.4 | HMPREF9715_RS01625 | -
Mannose-6-Phosphate Isomerase | D-Mannose 6-phosphate <=> D-Fructose 6-phosphate | cytoplasm | 5.3.1.8 | HMPREF9715_RS15005 | -
Mannose-1-Phosphate Guanylyltransferase (GDP) | GDP + H+ + D-Mannose 1-phosphate => GDP-alpha-D-mannose(2-) + phosphate | cytoplasm | 2.7.7.22 | HMPREF9715_RS17630 | -
Phosphomannomutase | D-Mannose 1-phosphate <=> D-Mannose 6-phosphate | cytoplasm | 5.4.2.8 | HMPREF9715_RS13065 | -

Genes: HMPREF9715_RS03715, HMPREF9715_RS01625, HMPREF9715_RS17630, HMPREF9715_RS15005, HMPREF9715_RS13065